Cardiolipin Biosynthesis CL(18:1(11Z)/18:2(9Z,12Z)/18:1(11Z)/18:2(9Z,12Z)) (SMP0094142, PW095163)

Organism: Rattus norvegicus
Category: Metabolic

Description:
Cardiolipin (CL) is an important component of the inner mitochondrial membrane where it constitutes about 20% of the total lipid composition. It is essential for the optimal function of numerous enzymes that are involved in mitochondrial energy metabolism (Wikipedia). Cardiolipin biosynthesis occurs mainly in the mitochondria, but there also exists an alternative synthesis route for CDP-diacylglycerol that takes place in the endoplasmic reticulum. This second route may supplement this pathway. All membrane-localized enzymes are coloured dark green in the image. First, dihydroxyacetone phosphate (or glycerone phosphate) from glycolysis is used by the cytosolic enzyme glycerol-3-phosphate dehydrogenase [NAD(+)] to synthesize sn-glycerol 3-phosphate. Second, the mitochondrial outer membrane enzyme glycerol-3-phosphate acyltransferase esterifies an acyl-group to the sn-1 position of sn-glycerol 3-phosphate to form 1-acyl-sn-glycerol 3-phosphate (lysophosphatidic acid or LPA). Third, the enzyme 1-acyl-sn-glycerol-3-phosphate acyltransferase converts LPA into phosphatidic acid (PA or 1,2-diacyl-sn-glycerol 3-phosphate) by esterifying an acyl-group to the sn-2 position of the glycerol backbone. PA is then transferred to the inner mitochondrial membrane to continue cardiolipin synthesis. Fourth, magnesium-dependent phosphatidate cytidylyltransferase catalyzes the conversion of PA into CDP-diacylglycerol. Fifth, CDP-diacylglycerol--glycerol-3-phosphate 3-phosphatidyltransferase synthesizes phosphatidylglycerophosphate (PGP). Sixth, phosphatidylglycerophosphatase and protein-tyrosine phosphatase dephosphorylates PGP to form phosphatidylglycerol (PG). Last, cardiolipin synthase catalyzes the synthesis of cardiolipin by transferring a phosphatidyl group from a second CDP-diacylglycerol to PG. It requires a divalent metal cation cofactor.

Proteins:
Phosphatidate cytidylyltransferase (Cds2, G3V8W2); Phosphatidylglycerophosphatase and protein-tyrosine phosphatase 1 (Ptpmt1, G3V7B6); CDP-diacylglycerol--glycerol-3-phosphate 3-phosphatidyltransferase (Pgs1, D4A5W8); Cardiolipin synthase (CMP-forming) (Crls1, Q5U2V5); Glycerol-3-phosphate dehydrogenase [NAD(+)] (Gpd1l, D3ZAP9); Glycerol-3-phosphate acyltransferase 2, mitochondrial (Gpat2, D3ZI76); 1-acylglycerol-3-phosphate O-acyltransferase 1

Metabolites:
CDP-DG(18:1(11Z)/18:2(9Z,12Z)); CL(18:1(11Z)/18:2(9Z,12Z)/18:1(11Z)/18:2(9Z,12Z)); Coenzyme A; Cytidine monophosphate; Cytidine triphosphate; Dihydroxyacetone phosphate; Glycerol 3-phosphate; Hydrogen Ion; LPA(18:1(11Z)/0:0); Linoleoyl-CoA; NAD; NADH; PA(18:1(11Z)/18:2(9Z,12Z)); PG(18:1(11Z)/18:2(9Z,12Z)); PGP(18:1(11Z)/18:2(9Z,12Z)); Phosphate; Pyrophosphate; Water; cis-Vaccenoyl-CoA

Reactions:
1. NADH + Dihydroxyacetone phosphate + Hydrogen Ion => NAD + Glycerol 3-phosphate; enzyme: Glycerol-3-phosphate dehydrogenase [NAD(+)], cytoplasmic (Gpd1l)
2. Glycerol 3-phosphate + cis-Vaccenoyl-CoA => Coenzyme A + LPA(18:1(11Z)/0:0); enzyme: Glycerol-3-phosphate acyltransferase 2, mitochondrial (Gpat2)
3. Linoleoyl-CoA + LPA(18:1(11Z)/0:0) => Coenzyme A + PA(18:1(11Z)/18:2(9Z,12Z)); enzyme: 1-acylglycerol-3-phosphate O-acyltransferase 1
4. Transport: PA(18:1(11Z)/18:2(9Z,12Z)) [Mitochondrial Outer Membrane] => PA(18:1(11Z)/18:2(9Z,12Z)) [Mitochondrial Inner Membrane]
5. PA(18:1(11Z)/18:2(9Z,12Z)) + Cytidine triphosphate => CDP-DG(18:1(11Z)/18:2(9Z,12Z)) + Pyrophosphate; enzyme: Phosphatidate cytidylyltransferase (Cds2); EC 2.7.7.41
6. CDP-DG(18:1(11Z)/18:2(9Z,12Z)) + Glycerol 3-phosphate => Cytidine monophosphate + PGP(18:1(11Z)/18:2(9Z,12Z)); enzyme: CDP-diacylglycerol--glycerol-3-phosphate 3-phosphatidyltransferase (Pgs1); EC 2.7.8.5
7. PGP(18:1(11Z)/18:2(9Z,12Z)) + Water => PG(18:1(11Z)/18:2(9Z,12Z)) + Phosphate; enzyme: Phosphatidylglycerophosphatase and protein-tyrosine phosphatase 1 (Ptpmt1)
8. CDP-DG(18:1(11Z)/18:2(9Z,12Z)) + PG(18:1(11Z)/18:2(9Z,12Z)) => Cytidine monophosphate + CL(18:1(11Z)/18:2(9Z,12Z)/18:1(11Z)/18:2(9Z,12Z)); enzyme: Cardiolipin synthase (CMP-forming) (Crls1)

Linked pathways:
Glycolysis via Dihydroxyacetone phosphate